KBase model GCF_000253395.1: Pyruvate metabolism
Organism: Streptococcus thermophilus JIM 8232
5 reactions and 7 genes.
The model file names no subsystems; reactions are grouped by the subsystem or pathway that their identifiers have in BiGG, VMH, KEGG or MetaCyc, so a group may be only a fragment of its pathway.

1. phosphate:oxaloacetate carboxy-lyase (adding phosphate;phosphoenolpyruvate-forming) (rxn00251_c0), EC 4.1.1.31
   Phosphate + Oxaloacetate + H+ <=> H2O + CO2 + Phosphoenolpyruvate  (cytosol)
   Genes: STH8232_RS04000

2. (S)-Lactate:ferricytochrome-c 2-oxidoreductase (rxn00145_c0), EC 1.1.2.3
   2 Cytochrome c3+ + L-Lactate <=> Pyruvate + 2 H+ + 2 Cytochrome c2+  (cytosol)
   Genes: STH8232_RS03680 and STH8232_RS06510

3. Acetyl-CoA:formate C-acetyltransferase (rxn00157_c0), EC 2.3.1.54
   Acetyl-CoA + Formate <=> CoA + Pyruvate  (cytosol)
   Genes: STH8232_RS08225 or STH8232_RS08140

4. (R)-S-Lactoylglutathione hydrolase (rxn01274_c0), EC 3.1.2.6
   H2O + (R)-S-Lactoylglutathione => GSH + H+ + D-Lactate  (cytosol)
   Genes: STH8232_RS04440

5. (R)-S-Lactoylglutathione methylglyoxal-lyase (isomerizing) (rxn01834_c0), EC 4.4.1.5
   (R)-S-Lactoylglutathione <=> GSH + 2-Oxopropanal  (cytosol)
   Genes: STH8232_RS07565